A KEGG organism pathway
Organism: Flavobacterium sediminis (Prokaryotes > Bacteria > Bacteroidota > Flavobacterium)
Genes are placed on KEGG's reference pathway by orthology. The organism may not use every step.
Only part of this genome's gene assignments is listed here. (part 2 of 2)

## Further reactions
L-Methionine <=> S-Adenosyl-L-methionine. Orthophosphate + Diphosphate + S-Adenosyl-L-methionine <=> ATP + L-Methionine + H2O (R00177, EC 2.5.1.6). Catalysed by S-adenosylmethionine synthetase: DI487_04620.
ADP-glucose <=> Amylose. ADP-glucose + Amylose <=> ADP + Amylose (R02421, EC 2.4.1.21). Catalysed by starch synthase: DI487_07635.
L-Serine <=> O-Acetyl-L-serine. L-Serine + Acetyl-CoA <=> O-Acetyl-L-serine + CoA (R00586, EC 2.3.1.30). Catalysed by serine O-acetyltransferase: DI487_03465, DI487_04615.
alpha-Carotene <=> Zeinoxanthin. alpha-Carotene + 2 Reduced ferredoxin + H+ + Oxygen <=> Zeinoxanthin + 2 Oxidized ferredoxin + H2O (R07530, EC 1.14.15.24). Catalysed by beta-carotene 3-hydroxylase: DI487_03395.
Canthaxanthin <=> Phoenicoxanthin. Canthaxanthin + 2 Reduced ferredoxin + H+ + Oxygen <=> Phoenicoxanthin + 2 Oxidized ferredoxin + H2O (R07568, EC 1.14.15.24). Catalysed by beta-carotene 3-hydroxylase: DI487_03395.
Phoenicoxanthin <=> Astaxanthin. Phoenicoxanthin + 2 Reduced ferredoxin + H+ + Oxygen <=> Astaxanthin + 2 Oxidized ferredoxin + H2O (R07572, EC 1.14.15.24). Catalysed by beta-carotene 3-hydroxylase: DI487_03395.
L-Ornithine <=> D-Ornithine (R00672, EC 5.1.1.12). Catalysed by ornithine racemase: DI487_00560.
L-Arogenate <=> L-Phenylalanine. L-Arogenate <=> L-Phenylalanine + H2O + CO2 (R00691, EC 4.2.1.51). Catalysed by prephenate dehydratase: DI487_04560.
trans,trans-Farnesyl diphosphate <=> di-trans,poly-cis-Undecaprenyl diphosphate. trans,trans-Farnesyl diphosphate + 8 Isopentenyl diphosphate <=> di-trans,poly-cis-Undecaprenyl diphosphate + 8 Diphosphate (R06447, EC 2.5.1.31). Catalysed by undecaprenyl diphosphate synthase: DI487_09130.
Acyl-carrier protein + Malonyl-CoA <=> Malonyl-[acyl-carrier protein]. Malonyl-CoA + Acyl-carrier protein <=> CoA + Malonyl-[acyl-carrier protein] (R01626, EC 2.3.1.39). Catalysed by [acyl-carrier-protein] S-malonyltransferase: fabD (DI487_09295).
Acetyl-CoA <=> Malonyl-CoA. ATP + Acetyl-CoA + HCO3- <=> ADP + Orthophosphate + Malonyl-CoA (R00742, EC 6.4.1.2). Catalysed by acetyl-CoA carboxylase, biotin carboxylase subunit: accC (DI487_04775), accC (DI487_11650); acetyl-CoA carboxylase carboxyl transferase subunit alpha: DI487_02235; acetyl-CoA carboxylase carboxyl transferase subunit beta: accD (DI487_04720).
Acetate <=> Acetyl-CoA. ATP + Acetate + CoA <=> AMP + Diphosphate + Acetyl-CoA (R00235, EC 6.2.1.1). Catalysed by acetyl-CoA synthetase: acs (DI487_14770).
Propanoyl-CoA + Acetyl-CoA <=> 2-Methylacetoacetyl-CoA. Propanoyl-CoA + Acetyl-CoA <=> CoA + 2-Methylacetoacetyl-CoA (R00927, EC 2.3.1.16). Catalysed by acetyl-CoA acyltransferase: DI487_00250.
cis-beta-D-Glucosyl-2-hydroxycinnamate <=> cis-2-Hydroxycinnamate. cis-beta-D-Glucosyl-2-hydroxycinnamate + H2O <=> cis-2-Hydroxycinnamate + D-Glucose (R04998, EC 3.2.1.21). Catalysed by beta-glucosidase: DI487_12285, DI487_13620.
Acetaldehyde <=> Acetate. Acetaldehyde + NADP+ + H2O <=> Acetate + NADPH + H+ (R00711, EC 1.2.1.-). Catalysed by aldehyde dehydrogenase: DI487_15695.
Malonyl-CoA <=> Dodecanoyl-[acyl-carrier protein]. Malonyl-CoA + Acetyl-CoA <=> Dodecanoyl-[acyl-carrier protein] (R11671). Catalysed by 3-oxoacyl-[acyl-carrier protein] reductase: fabG (DI487_15075); [acyl-carrier-protein] S-malonyltransferase: fabD.
L-Aspartate <=> Oxaloacetate. L-Aspartate + 2-Oxoglutarate <=> Oxaloacetate + L-Glutamate (R00355, EC 2.6.1.1). Catalysed by aspartate aminotransferase: DI487_09340.
Oxaloacetate <=> Phosphoenolpyruvate. ATP + Oxaloacetate <=> ADP + Phosphoenolpyruvate + CO2 (R00341, EC 4.1.1.49). Catalysed by phosphoenolpyruvate carboxykinase (ATP): pckA (DI487_08140).
Pyruvate <=> Phosphoenolpyruvate. ATP + Pyruvate + H2O <=> AMP + Phosphoenolpyruvate + Orthophosphate (R00199, EC 2.7.9.2). Catalysed by pyruvate, water dikinase: DI487_15710.
Pyruvate <=> Phosphoenolpyruvate. ATP + Pyruvate <=> ADP + Phosphoenolpyruvate (R00200, EC 2.7.1.40). Catalysed by pyruvate kinase: pyk (DI487_06135).
Pyruvate <=> Acetyl-CoA. Pyruvate + CoA + NAD+ <=> Acetyl-CoA + CO2 + NADH + H+ (R00209, EC 1.2.1.104). Catalysed by pyruvate dehydrogenase E1 component subunit alpha: pdhA (DI487_04315); pyruvate dehydrogenase E1 component subunit beta: DI487_04660; dihydrolipoyl dehydrogenase: lpdA.
Sinapyl alcohol <=> Syringyl lignin (R03919, EC 1.11.1.21). Catalysed by catalase-peroxidase: katG (DI487_01785), katG (DI487_10885).
L-Tyrosine <=> 3-(4-Hydroxyphenyl)pyruvate. L-Tyrosine + 2-Oxoglutarate <=> 3-(4-Hydroxyphenyl)pyruvate + L-Glutamate (R00734, EC 2.6.1.1, 2.6.1.9). Catalysed by aspartate aminotransferase: DI487_09340; histidinol-phosphate aminotransferase: hisC.
L-Tyrosine <=> Tyramine. L-Tyrosine <=> Tyramine + CO2 (R00736, EC 4.1.1.25). Catalysed by tyrosine decarboxylase / aspartate 1-decarboxylase: DI487_06335.
Coniferyl alcohol <=> Guaiacyl lignin (R02596, EC 1.11.1.21). Catalysed by catalase-peroxidase: katG.
4-Coumaryl alcohol <=> p-Hydroxyphenyl lignin (R04007, EC 1.11.1.21). Catalysed by catalase-peroxidase: katG.
Dimethylallyl diphosphate <=> tRNA containing 6-isopentenyladenosine. Dimethylallyl diphosphate + tRNA adenine <=> Diphosphate + tRNA containing 6-isopentenyladenosine (R01122, EC 2.5.1.75). Catalysed by tRNA dimethylallyltransferase: DI487_12410.
Menaquinone <=> Menaquinol. Menaquinone + H+ + NADH <=> Menaquinol + NAD+ (R02964, EC 1.6.5.2). Catalysed by NAD(P)H dehydrogenase (quinone): DI487_14690; NAD(P)H dehydrogenase (quinone): DI487_00815, DI487_12920.
Phylloquinol <=> Phylloquinone. Phylloquinone + NADH + H+ <=> Phylloquinol + NAD+ (R03816, EC 1.6.5.2). Catalysed by NAD(P)H dehydrogenase (quinone): DI487_14690; NAD(P)H dehydrogenase (quinone): DI487_00815, DI487_12920.
L-Valine <=> 3-Methyl-2-oxobutanoic acid. L-Valine + H2O + NAD+ <=> 3-Methyl-2-oxobutanoic acid + Ammonia + NADH + H+ (R01434, EC 1.4.1.9). Catalysed by leucine dehydrogenase: DI487_13550.
L-Isoleucine <=> (S)-3-Methyl-2-oxopentanoic acid. L-Isoleucine + NAD+ + H2O <=> (S)-3-Methyl-2-oxopentanoic acid + Ammonia + NADH + H+ (R02196, EC 1.4.1.9). Catalysed by leucine dehydrogenase: DI487_13550.
2-Oxoglutarate <=> Succinyl-CoA. 2-Oxoglutarate + CoA + NAD+ <=> Succinyl-CoA + CO2 + NADH + H+ (R08549, EC 1.2.1.105). Catalysed by 2-oxoglutarate dehydrogenase E1 component: DI487_07740; dihydrolipoyl dehydrogenase: lpdA; 2-oxoglutarate dehydrogenase E2 component (dihydrolipoamide succinyltransferase): DI487_07745, DI487_11520.
L-Glutamate <=> 2-Oxoglutarate. 2 L-Glutamate + NADP+ <=> L-Glutamine + 2-Oxoglutarate + NADPH + H+ (R00114, EC 1.4.1.13). Catalysed by glutamate synthase (NADPH) large chain: DI487_04425; glutamate synthase (NADPH) small chain: gltD (DI487_04430).
N-Acetyl-L-glutamate <=> N-Acetyl-L-glutamate 5-phosphate. ATP + N-Acetyl-L-glutamate <=> ADP + N-Acetyl-L-glutamate 5-phosphate (R02649, EC 2.7.2.8). Catalysed by acetylglutamate kinase: argB (DI487_01515).
Uroporphyrinogen I <=> Coproporphyrinogen I. Uroporphyrinogen I <=> Coproporphyrinogen I + 4 CO2 (R04972, EC 4.1.1.37). Catalysed by uroporphyrinogen decarboxylase: hemE.
Heme <=> Heme O. Heme + H2O + trans,trans-Farnesyl diphosphate <=> Heme O + Diphosphate (R07411, EC 2.5.1.141). Catalysed by heme o synthase: cyoE (DI487_09010).
3-Phospho-D-glycerate <=> 3-Phospho-D-glyceroyl phosphate. ATP + 3-Phospho-D-glycerate <=> ADP + 3-Phospho-D-glyceroyl phosphate (R01512, EC 2.7.2.3). Catalysed by phosphoglycerate kinase: pgk (DI487_06905).
3-Phospho-D-glycerate <=> 3-Phosphonooxypyruvate. 3-Phospho-D-glycerate + NAD+ <=> 3-Phosphonooxypyruvate + NADH + H+ (R01513, EC 1.1.1.95). Catalysed by D-3-phosphoglycerate dehydrogenase / 2-oxoglutarate reductase: DI487_11840.
L-Serine <=> Pyruvate. L-Serine <=> Pyruvate + Ammonia (R00220, EC 4.3.1.17, 4.3.1.19). Catalysed by L-serine dehydratase: DI487_00485; threonine dehydratase: DI487_10540.
L-Serine <=> O-Phospho-L-serine. O-Phospho-L-serine + H2O <=> L-Serine + Orthophosphate (R00582, EC 3.1.3.3). Catalysed by phosphoserine phosphatase: serB (DI487_14450).
O-Phospho-L-serine <=> 3-Phosphonooxypyruvate. O-Phospho-L-serine + 2-Oxoglutarate <=> 3-Phosphonooxypyruvate + L-Glutamate (R04173, EC 2.6.1.52). Catalysed by phosphoserine aminotransferase: DI487_11845.
L-Serine <=> L-Cysteine. L-Serine + Hydrogen sulfide <=> L-Cysteine + H2O (R00891, EC 4.2.1.22). Catalysed by cystathionine beta-synthase: DI487_10740, DI487_14295.
L-Serine <=> L-Cystathionine. L-Serine + L-Homocysteine <=> L-Cystathionine + H2O (R01290, EC 4.2.1.22). Catalysed by cystathionine beta-synthase: DI487_10740, DI487_14295.
L-Cystathionine <=> L-Homocysteine. L-Cystathionine + H2O <=> L-Homocysteine + Ammonia + Pyruvate (R01286, EC 4.4.1.13). Catalysed by cysteine-S-conjugate beta-lyase: DI487_06380.
L-Homocysteine <=> L-Methionine. 5-Methyltetrahydrofolate + L-Homocysteine <=> Tetrahydrofolate + L-Methionine (R00946, EC 2.1.1.13). Catalysed by 5-methyltetrahydrofolate--homocysteine methyltransferase: DI487_04580, DI487_04585.
2-Oxo-5-methylthiopentanoic acid <=> Homomethionine. 2-Oxo-5-methylthiopentanoic acid + L-Amino acid <=> Homomethionine + 2-Oxo acid (R08622, EC 2.6.1.-). Catalysed by branched-chain amino acid aminotransferase: DI487_00315, DI487_02680, DI487_10565.
2-Phospho-D-glycerate <=> Phosphoenolpyruvate. 2-Phospho-D-glycerate <=> Phosphoenolpyruvate + H2O (R00658, EC 4.2.1.11). Catalysed by enolase 1/2/3: DI487_03820.
2-Phospho-D-glycerate <=> 3-Phospho-D-glycerate (R01518, EC 5.4.2.11, 5.4.2.12). Catalysed by 2,3-bisphosphoglycerate-dependent phosphoglycerate mutase: DI487_08475; 2,3-bisphosphoglycerate-independent phosphoglycerate mutase: DI487_09455.
Ammonia <=> L-Glutamine. L-Glutamine + H2O <=> L-Glutamate + Ammonia (R00256, EC 6.3.5.5). Catalysed by carbamoyl-phosphate synthase large subunit: DI487_02480; carbamoyl-phosphate synthase small subunit: DI487_03825.
L-Proline <=> (S)-1-Pyrroline-5-carboxylate. L-Proline + NAD+ <=> (S)-1-Pyrroline-5-carboxylate + NADH + H+ (R01248, EC 1.5.1.2). Catalysed by pyrroline-5-carboxylate reductase: proC (DI487_01750).
L-Proline <=> (S)-1-Pyrroline-5-carboxylate. L-Proline + NADP+ <=> (S)-1-Pyrroline-5-carboxylate + NADPH + H+ (R01251, EC 1.5.1.2). Catalysed by pyrroline-5-carboxylate reductase: proC.
L-Proline <=> (S)-1-Pyrroline-5-carboxylate. L-Proline + Quinone <=> (S)-1-Pyrroline-5-carboxylate + Hydroquinone (R01253, EC 1.5.5.2). Catalysed by proline dehydrogenase: DI487_15155.
CDP-diacylglycerol <=> Phosphatidylserine. CDP-diacylglycerol + L-Serine <=> CMP + Phosphatidylserine (R01800, EC 2.7.8.8). Catalysed by CDP-diacylglycerol---serine O-phosphatidyltransferase: DI487_03420.
Phosphatidylserine <=> Phosphatidylethanolamine. Phosphatidylserine <=> Phosphatidylethanolamine + CO2 (R02055, EC 4.1.1.65). Catalysed by phosphatidylserine decarboxylase: DI487_11990.
Phosphatidate <=> CDP-diacylglycerol. CTP + Phosphatidate <=> Diphosphate + CDP-diacylglycerol (R01799, EC 2.7.7.41). Catalysed by phosphatidate cytidylyltransferase: DI487_11995.
Phosphatidate <=> 1-Acyl-sn-glycerol 3-phosphate. Phosphatidate + CoA <=> 1-Acyl-sn-glycerol 3-phosphate + Acyl-CoA (R02241, EC 2.3.1.51). Catalysed by 1-acyl-sn-glycerol-3-phosphate acyltransferase: DI487_06200, DI487_07440.
1,2-Diacyl-sn-glycerol <=> Phosphatidate. ATP + 1,2-Diacyl-sn-glycerol <=> ADP + Phosphatidate (R02240, EC 2.7.1.107). Catalysed by diacylglycerol kinase (ATP): DI487_13025.
Phosphatidylcholine <=> (9Z,12Z,15Z)-Octadecatrienoic acid. Phosphatidylcholine + H2O <=> 1-Acyl-sn-glycero-3-phosphocholine + (9Z,12Z,15Z)-Octadecatrienoic acid (R07859, EC 3.1.1.4). Catalysed by phospholipase A1/A2: DI487_11360.
Phosphatidylcholine <=> (9Z,12Z,15Z)-Octadecatrienoic acid. Phosphatidylcholine + H2O <=> 2-Acyl-sn-glycero-3-phosphocholine + (9Z,12Z,15Z)-Octadecatrienoic acid (R07860, EC 3.1.1.32). Catalysed by phospholipase A1/A2: DI487_11360.
ADP <=> ATP. ATP + NDP <=> ADP + Nucleoside triphosphate (R00331, EC 2.7.4.6). Catalysed by nucleoside-diphosphate kinase: DI487_11620.
L-Ornithine <=> L-Glutamate 5-semialdehyde. L-Ornithine + 2-Oxoglutarate <=> L-Glutamate 5-semialdehyde + L-Glutamate (R00667, EC 2.6.1.13). Catalysed by ornithine--oxo-acid transaminase: rocD (DI487_11970).
N-Acetyl-L-glutamate 5-semialdehyde <=> N-Acetyl-L-glutamate 5-phosphate. N-Acetyl-L-glutamate 5-semialdehyde + Orthophosphate + NADP+ <=> N-Acetyl-L-glutamate 5-phosphate + NADPH + H+ (R03443, EC 1.2.1.38). Catalysed by N-acetyl-gamma-glutamyl-phosphate reductase: DI487_01500.
S-Adenosylmethioninamine + Putrescine <=> Spermidine. S-Adenosylmethioninamine + Putrescine <=> 5'-Methylthioadenosine + Spermidine (R01920, EC 2.5.1.16). Catalysed by spermidine synthase: DI487_08340, DI487_15210.
sn-Glycerol 3-phosphate <=> Glycerone phosphate. sn-Glycerol 3-phosphate + NAD+ <=> Glycerone phosphate + NADH + H+ (R00842, EC 1.1.1.94). Catalysed by glycerol-3-phosphate dehydrogenase (NAD(P)+): DI487_06460.
sn-Glycerol 3-phosphate <=> Glycerone phosphate. sn-Glycerol 3-phosphate + NADP+ <=> Glycerone phosphate + NADPH + H+ (R00844, EC 1.1.1.94). Catalysed by glycerol-3-phosphate dehydrogenase (NAD(P)+): DI487_06460.
D-Ribulose 5-phosphate <=> D-Xylulose 5-phosphate (R01529, EC 5.1.3.1). Catalysed by ribulose-phosphate 3-epimerase: DI487_09755.
2-Polyprenyl-6-methoxy-1,4-benzoquinone <=> 2-Polyprenyl-3-methyl-6-methoxy-1,4-benzoquinone. 2-Polyprenyl-6-methoxy-1,4-benzoquinone + S-Adenosyl-L-methionine <=> 2-Polyprenyl-3-methyl-6-methoxy-1,4-benzoquinone + S-Adenosyl-L-homocysteine (R08774). Catalysed by demethylmenaquinone methyltransferase / 2-methoxy-6-polyprenyl-1,4-benzoquinol methylase: DI487_04695.
D-Fructose 1,6-bisphosphate <=> Glycerone phosphate + D-Glyceraldehyde 3-phosphate (R01068, EC 4.1.2.13). Catalysed by fructose-bisphosphate aldolase, class II: DI487_04715.
D-Glyceraldehyde 3-phosphate <=> Glycerone phosphate (R01015, EC 5.3.1.1). Catalysed by triosephosphate isomerase (TIM): DI487_13480.
D-Glyceraldehyde 3-phosphate <=> 3-Phospho-D-glyceroyl phosphate. D-Glyceraldehyde 3-phosphate + Orthophosphate + NAD+ <=> 3-Phospho-D-glyceroyl phosphate + NADH + H+ (R01061, EC 1.2.1.12). Catalysed by glyceraldehyde 3-phosphate dehydrogenase (phosphorylating): DI487_02865, gap (DI487_10915), gap (DI487_14390).
D-Glyceraldehyde 3-phosphate + D-Fructose 6-phosphate <=> D-Erythrose 4-phosphate + D-Xylulose 5-phosphate. D-Fructose 6-phosphate + D-Glyceraldehyde 3-phosphate <=> D-Erythrose 4-phosphate + D-Xylulose 5-phosphate (R01067, EC 2.2.1.1). Catalysed by transketolase: DI487_02255, DI487_02260.
D-Glyceraldehyde 3-phosphate + Sedoheptulose 7-phosphate <=> D-Xylulose 5-phosphate + D-Ribose 5-phosphate. Sedoheptulose 7-phosphate + D-Glyceraldehyde 3-phosphate <=> D-Ribose 5-phosphate + D-Xylulose 5-phosphate (R01641, EC 2.2.1.1). Catalysed by transketolase: DI487_02255, DI487_02260.
D-Ribose 5-phosphate <=> 5-Phospho-alpha-D-ribose 1-diphosphate. ATP + D-Ribose 5-phosphate <=> AMP + 5-Phospho-alpha-D-ribose 1-diphosphate (R01049, EC 2.7.6.1). Catalysed by ribose-phosphate pyrophosphokinase: DI487_05910, DI487_06445.
D-Ribose 5-phosphate <=> D-Ribulose 5-phosphate (R01056, EC 5.3.1.6). Catalysed by ribose 5-phosphate isomerase B: rpiB (DI487_07085).
D-Glyceraldehyde 3-phosphate + Sedoheptulose 7-phosphate <=> D-Erythrose 4-phosphate + D-Fructose 6-phosphate. Sedoheptulose 7-phosphate + D-Glyceraldehyde 3-phosphate <=> D-Erythrose 4-phosphate + D-Fructose 6-phosphate (R08575, EC 2.2.1.2). Catalysed by transaldolase: fsa (DI487_00410).
D-Fructose 6-phosphate <=> D-Fructose 1,6-bisphosphate. D-Fructose 1,6-bisphosphate + H2O <=> D-Fructose 6-phosphate + Orthophosphate (R00762, EC 3.1.3.11). Catalysed by fructose-1,6-bisphosphatase I: DI487_05725.
2-Oxoadipate <=> Glutaryl-CoA. 2-Oxoadipate + CoA + NAD+ <=> Glutaryl-CoA + CO2 + NADH + H+ (R01933, EC 1.2.1.-). Catalysed by dihydrolipoyl dehydrogenase: lpdA; 2-oxoglutarate dehydrogenase E2 component (dihydrolipoamide succinyltransferase): DI487_07745, DI487_11520.
Glutaryl-CoA <=> Crotonoyl-CoA. Glutaryl-CoA + Electron-transferring flavoprotein <=> Crotonoyl-CoA + Reduced electron-transferring flavoprotein + CO2 (R02488, EC 1.3.8.6). Catalysed by glutaryl-CoA dehydrogenase: DI487_08395.
Indole <=> L-Tryptophan. L-Serine + Indole <=> L-Tryptophan + H2O (R00674, EC 4.2.1.20). Catalysed by tryptophan synthase alpha chain: DI487_13805; tryptophan synthase beta chain: trpB.
S-Adenosyl-L-methionine <=> S-Adenosylmethioninamine. S-Adenosyl-L-methionine + H+ <=> S-Adenosylmethioninamine + CO2 (R00178, EC 4.1.1.50). Catalysed by S-adenosylmethionine decarboxylase: DI487_08320.
L-Arginine <=> Agmatine. L-Arginine <=> Agmatine + CO2 (R00566, EC 4.1.1.19). Catalysed by arginine decarboxylase: DI487_15165.
Agmatine <=> N-Carbamoylputrescine. Agmatine + H2O <=> N-Carbamoylputrescine + Ammonia (R01416, EC 3.5.3.12). Catalysed by agmatine deiminase: DI487_12535.
Propanoyl-CoA <=> (S)-Methylmalonyl-CoA. ATP + Propanoyl-CoA + HCO3- <=> ADP + Orthophosphate + (S)-Methylmalonyl-CoA (R01859, EC 6.4.1.3). Catalysed by propionyl-CoA carboxylase beta subunit: DI487_11655.
Prephenate <=> 3-(4-Hydroxyphenyl)pyruvate. Prephenate + NAD+ <=> 3-(4-Hydroxyphenyl)pyruvate + CO2 + NADH + H+ (R01728, EC 1.3.1.12). Catalysed by prephenate dehydrogenase: DI487_04550.
Isocitrate <=> Oxalosuccinate. Isocitrate + NADP+ <=> Oxalosuccinate + NADPH + H+ (R01899, EC 1.1.1.42). Catalysed by isocitrate dehydrogenase: DI487_13135.
Oxalosuccinate <=> 2-Oxoglutarate. Oxalosuccinate <=> 2-Oxoglutarate + CO2 (R00268, EC 1.1.1.42). Catalysed by isocitrate dehydrogenase: DI487_13135.
(S)-Malate <=> Fumarate. (S)-Malate <=> Fumarate + H2O (R01082, EC 4.2.1.2). Catalysed by fumarate hydratase, class I: DI487_07350.
D-Glucose 1-phosphate <=> alpha-D-Glucose 6-phosphate (R00959, EC 5.4.2.2). Catalysed by phosphoglucomutase: DI487_02555.
alpha-D-Glucose 6-phosphate <=> beta-D-Glucose 6-phosphate (R02739, EC 5.3.1.9). Catalysed by glucose-6-phosphate isomerase: DI487_06290.
D-Glucono-1,5-lactone 6-phosphate <=> 6-Phospho-D-gluconate. D-Glucono-1,5-lactone 6-phosphate + H2O <=> 6-Phospho-D-gluconate (R02035, EC 3.1.1.31). Catalysed by 6-phosphogluconolactonase: DI487_01120.
alpha-D-Glucose 6-phosphate <=> beta-D-Fructose 6-phosphate (R02740, EC 5.3.1.9). Catalysed by glucose-6-phosphate isomerase: DI487_06290.
alpha-D-Glucose 6-phosphate <=> D-Fructose 6-phosphate (R13199, EC 5.3.1.9). Catalysed by glucose-6-phosphate isomerase: DI487_06290.
D-Glucose 1-phosphate <=> D-Glucose 6-phosphate (R08639, EC 5.4.2.2). Catalysed by phosphoglucomutase: DI487_02555.
D-Glucose 6-phosphate <=> D-Fructose 6-phosphate (R00771, EC 5.3.1.9). Catalysed by glucose-6-phosphate isomerase: DI487_06290.
Succinate <=> Succinyl-CoA. ATP + Succinate + CoA <=> ADP + Orthophosphate + Succinyl-CoA (R00405, EC 6.2.1.5). Catalysed by succinyl-CoA synthetase alpha subunit: DI487_15080; succinyl-CoA synthetase beta subunit: DI487_01705.
Succinate <=> Fumarate. Quinone + Succinate <=> Hydroquinone + Fumarate (R02164, EC 1.3.5.1). Catalysed by succinate dehydrogenase flavoprotein subunit: DI487_06040; succinate dehydrogenase iron-sulfur subunit: DI487_06035.
Succinate <=> Succinyl-CoA. Succinyl-CoA + Acetate <=> Acetyl-CoA + Succinate (R10343, EC 2.8.3.18). Catalysed by succinyl-CoA:acetate CoA-transferase: DI487_14635.
L-Threonine <=> Glycine. L-Threonine <=> Glycine + Acetaldehyde (R00751, EC 4.1.2.48). Catalysed by threonine aldolase: DI487_14275.
L-Threonine <=> 2-Oxobutanoate. L-Threonine <=> 2-Oxobutanoate + Ammonia (R00996, EC 4.3.1.19). Catalysed by threonine dehydratase: DI487_10540.
Links Echinenone and 3'-Hydroxyechinenone. Echinenone + 2 Reduced ferredoxin + H+ + Oxygen <=> 3'-Hydroxyechinenone + 2 Oxidized ferredoxin + H2O (R07561, EC 1.14.15.24). Catalysed by beta-carotene 3-hydroxylase: DI487_03395.
Links 3'-Hydroxyechinenone and Adonixanthin. 3'-Hydroxyechinenone + 2 Reduced ferredoxin + H+ + Oxygen <=> Adonixanthin + 2 Oxidized ferredoxin + H2O (R07569, EC 1.14.15.24). Catalysed by beta-carotene 3-hydroxylase: DI487_03395.
Echinenone <=> 3-Hydroxyechinenone. Echinenone + 2 Reduced ferredoxin + H+ + Oxygen <=> 3-Hydroxyechinenone + 2 Oxidized ferredoxin + H2O (R07562, EC 1.14.15.24). Catalysed by beta-carotene 3-hydroxylase: DI487_03395.
3-Hydroxyechinenone <=> Adonixanthin. 3-Hydroxyechinenone + 2 Reduced ferredoxin + H+ + Oxygen <=> Adonixanthin + 2 Oxidized ferredoxin + H2O (R07570, EC 1.14.15.24). Catalysed by beta-carotene 3-hydroxylase: DI487_03395.
Fe-coproporphyrin III <=> Coproporphyrin III. Fe-coproporphyrin III + 2 H+ <=> Coproporphyrin III + Fe2+ (R11329, EC 4.99.1.9). Catalysed by protoporphyrin/coproporphyrin ferrochelatase: DI487_07470.
Aminofructose 6-phosphate <=> Iminoerythrose 4-phosphate. Aminofructose 6-phosphate + D-Ribose 5-phosphate <=> Iminoerythrose 4-phosphate + Sedoheptulose 7-phosphate (R06590, EC 2.2.1.1). Catalysed by transketolase: DI487_02255, DI487_02260.
AMP <=> ADP. ATP + AMP <=> 2 ADP (R00127, EC 2.7.4.3). Catalysed by adenylate kinase: DI487_04185.
IMP <=> 1-(5'-Phosphoribosyl)-5-formamido-4-imidazolecarboxamide. IMP + H2O <=> 1-(5'-Phosphoribosyl)-5-formamido-4-imidazolecarboxamide (R01127, EC 3.5.4.10). Catalysed by phosphoribosylaminoimidazolecarboxamide formyltransferase / IMP cyclohydrolase: DI487_05870.
IMP <=> Xanthosine 5'-phosphate. IMP + NAD+ + H2O <=> Xanthosine 5'-phosphate + NADH + H+ (R01130, EC 1.1.1.205). Catalysed by IMP dehydrogenase: DI487_13600.
Xanthosine 5'-phosphate <=> Xanthosine. Xanthosine 5'-phosphate + H2O <=> Xanthosine + Orthophosphate (R02719, EC 3.1.3.5). Catalysed by 5'-nucleotidase: DI487_12120; 5'/3'-nucleotidase: DI487_05600.
Xanthosine <=> Xanthine. Xanthosine + Orthophosphate <=> Xanthine + alpha-D-Ribose 1-phosphate (R02297, EC 2.4.2.1). Catalysed by purine-nucleoside phosphorylase: DI487_10905.
L-Asparagine <=> L-Aspartate. L-Asparagine + H2O <=> L-Aspartate + Ammonia (R00485, EC 3.5.1.1). Catalysed by L-asparaginase: DI487_07940.
Sulfate <=> Adenylyl sulfate. ATP + Sulfate <=> Diphosphate + Adenylyl sulfate (R00529, EC 2.7.7.4). Catalysed by sulfate adenylyltransferase subunit 1: DI487_03720; sulfate adenylyltransferase subunit 2: DI487_03725.
N-Acetylornithine <=> L-Ornithine. N-Acetylornithine + H2O <=> Acetate + L-Ornithine (R00669, EC 3.5.1.16). Catalysed by acetylornithine deacetylase: DI487_01520.
Ethanol <=> Acetaldehyde. Ethanol + NAD+ <=> Acetaldehyde + NADH + H+ (R00754, EC 1.1.1.1). Catalysed by alcohol dehydrogenase, propanol-preferring: DI487_15690.
5-Phosphoribosylamine <=> 5-Phospho-alpha-D-ribose 1-diphosphate. 5-Phosphoribosylamine + Diphosphate + L-Glutamate <=> L-Glutamine + 5-Phospho-alpha-D-ribose 1-diphosphate + H2O (R01072, EC 2.4.2.14). Catalysed by amidophosphoribosyltransferase: DI487_06095.
L-Leucine <=> 4-Methyl-2-oxopentanoate. L-Leucine + H2O + NAD+ <=> 4-Methyl-2-oxopentanoate + Ammonia + NADH + H+ (R01088, EC 1.4.1.9). Catalysed by leucine dehydrogenase: DI487_13550.
L-Leucine <=> 4-Methyl-2-oxopentanoate. L-Leucine + 2-Oxoglutarate <=> 4-Methyl-2-oxopentanoate + L-Glutamate (R01090, EC 2.6.1.42). Catalysed by branched-chain amino acid aminotransferase: DI487_00315, DI487_02680, DI487_10565.
Butanoyl-CoA <=> Crotonoyl-CoA. Butanoyl-CoA + NAD+ <=> Crotonoyl-CoA + NADH + H+ (R01171, EC 1.3.1.44). Catalysed by enoyl-[acyl-carrier protein] reductase / trans-2-enoyl-CoA reductase (NAD+): DI487_12165.
N-Acetylornithine <=> N-Acetyl-L-glutamate 5-semialdehyde. N-Acetylornithine + 2-Oxoglutarate <=> N-Acetyl-L-glutamate 5-semialdehyde + L-Glutamate (R02283, EC 2.6.1.11). Catalysed by acetylornithine/N-succinyldiaminopimelate aminotransferase: DI487_01405, DI487_01505.
Prunasin <=> Mandelonitrile. Prunasin + H2O <=> Mandelonitrile + D-Glucose (R02558, EC 3.2.1.21). Catalysed by beta-glucosidase: DI487_12285, DI487_13620.
Prunasin <=> Amygdalin. Prunasin + D-Glucose <=> Amygdalin + H2O (R02985, EC 3.2.1.21). Catalysed by beta-glucosidase: DI487_12285, DI487_13620.
(S)-3-Hydroxybutanoyl-CoA <=> Crotonoyl-CoA. (S)-3-Hydroxybutanoyl-CoA <=> Crotonoyl-CoA + H2O (R03026, EC 4.2.1.150). Catalysed by short-chain-enoyl-CoA hydratase: DI487_07450.
5-Phosphoribosylamine <=> 5'-Phosphoribosylglycinamide. ATP + 5-Phosphoribosylamine + Glycine <=> ADP + Orthophosphate + 5'-Phosphoribosylglycinamide (R04144, EC 6.3.4.13). Catalysed by phosphoribosylamine---glycine ligase: DI487_07250.
5'-Phosphoribosylglycinamide <=> 5'-Phosphoribosyl-N-formylglycinamide. 10-Formyltetrahydrofolate + 5'-Phosphoribosylglycinamide <=> Tetrahydrofolate + 5'-Phosphoribosyl-N-formylglycinamide (R04325, EC 2.1.2.2). Catalysed by phosphoribosylglycinamide formyltransferase 1: DI487_06110.
5'-Phosphoribosyl-N-formylglycinamide <=> 2-(Formamido)-N1-(5'-phosphoribosyl)acetamidine. ATP + 5'-Phosphoribosyl-N-formylglycinamide + L-Glutamine + H2O <=> ADP + Orthophosphate + 2-(Formamido)-N1-(5'-phosphoribosyl)acetamidine + L-Glutamate (R04463, EC 6.3.5.3). Catalysed by phosphoribosylformylglycinamidine synthase: DI487_00220.
Aminoimidazole ribotide <=> 5-Carboxyamino-1-(5-phospho-D-ribosyl)imidazole. ATP + Aminoimidazole ribotide + HCO3- <=> ADP + Orthophosphate + 5-Carboxyamino-1-(5-phospho-D-ribosyl)imidazole (R07404, EC 6.3.4.18). Catalysed by 5-(carboxyamino)imidazole ribonucleotide synthase: DI487_04195.
5-Carboxyamino-1-(5-phospho-D-ribosyl)imidazole <=> 1-(5-Phospho-D-ribosyl)-5-amino-4-imidazolecarboxylate (R07405, EC 5.4.99.18). Catalysed by 5-(carboxyamino)imidazole ribonucleotide mutase: purE (DI487_04200).
1-(5-Phospho-D-ribosyl)-5-amino-4-imidazolecarboxylate <=> 1-(5'-Phosphoribosyl)-5-amino-4-(N-succinocarboxamide)-imidazole. ATP + 1-(5-Phospho-D-ribosyl)-5-amino-4-imidazolecarboxylate + L-Aspartate <=> ADP + Orthophosphate + 1-(5'-Phosphoribosyl)-5-amino-4-(N-succinocarboxamide)-imidazole (R04591, EC 6.3.2.6). Catalysed by phosphoribosylaminoimidazole-succinocarboxamide synthase: DI487_13420.
1-(5'-Phosphoribosyl)-5-amino-4-(N-succinocarboxamide)-imidazole <=> 1-(5'-Phosphoribosyl)-5-amino-4-imidazolecarboxamide. 1-(5'-Phosphoribosyl)-5-amino-4-(N-succinocarboxamide)-imidazole <=> Fumarate + 1-(5'-Phosphoribosyl)-5-amino-4-imidazolecarboxamide (R04559, EC 4.3.2.2). Catalysed by adenylosuccinate lyase: DI487_01060.
1-(5'-Phosphoribosyl)-5-amino-4-imidazolecarboxamide <=> 1-(5'-Phosphoribosyl)-5-formamido-4-imidazolecarboxamide. 10-Formyltetrahydrofolate + 1-(5'-Phosphoribosyl)-5-amino-4-imidazolecarboxamide <=> Tetrahydrofolate + 1-(5'-Phosphoribosyl)-5-formamido-4-imidazolecarboxamide (R04560, EC 2.1.2.3). Catalysed by phosphoribosylaminoimidazolecarboxamide formyltransferase / IMP cyclohydrolase: DI487_05870.
5'-Phosphoribosylglycinamide <=> 5'-Phosphoribosyl-N-formylglycinamide. Formate + ATP + 5'-Phosphoribosylglycinamide <=> ADP + Orthophosphate + 5'-Phosphoribosyl-N-formylglycinamide (R06974, EC 6.3.1.21). Catalysed by phosphoribosylglycinamide formyltransferase 2: purT (DI487_09335).
2-Octaprenyl-6-methoxy-1,4-benzoquinone <=> 2-Octaprenyl-3-methyl-6-methoxy-1,4-benzoquinone. 2-Octaprenyl-6-methoxy-1,4-benzoquinone + S-Adenosyl-L-methionine <=> 2-Octaprenyl-3-methyl-6-methoxy-1,4-benzoquinone + S-Adenosyl-L-homocysteine (R04990). Catalysed by demethylmenaquinone methyltransferase / 2-methoxy-6-polyprenyl-1,4-benzoquinol methylase: DI487_04695.
D-Fructose <=> D-Fructose 6-phosphate. ATP + D-Fructose <=> ADP + D-Fructose 6-phosphate (R00760, EC 2.7.1.4). Catalysed by fructokinase: DI487_08955.
UDP-glucose <=> alpha,alpha'-Trehalose 6-phosphate. UDP-glucose + alpha-D-Glucose 6-phosphate <=> UDP + alpha,alpha'-Trehalose 6-phosphate (R02737, EC 2.4.1.15). Catalysed by trehalose 6-phosphate synthase/phosphatase: DI487_06855.
alpha,alpha'-Trehalose 6-phosphate <=> alpha,alpha-Trehalose. alpha,alpha'-Trehalose 6-phosphate + H2O <=> alpha,alpha-Trehalose + Orthophosphate (R02778, EC 3.1.3.12). Catalysed by trehalose 6-phosphate synthase/phosphatase: DI487_06855.
(S)-3-Methyl-2-oxopentanoic acid + Enzyme N6-(lipoyl)lysine <=> [Dihydrolipoyllysine-residue (2-methylpropanoyl)transferase] S-(2-methylbutanoyl)dihydrolipoyllysine + CO2 (R04225, EC 1.2.4.4). Catalysed by 2-oxoisovalerate dehydrogenase E1 component: DI487_14665.
Prephytoene diphosphate <=> all-trans-Phytoene + Diphosphate (R07270, EC 2.5.1.32). Catalysed by 15-cis-phytoene synthase: DI487_03400.
Enzyme N6-(dihydrolipoyl)lysine + NAD+ <=> Enzyme N6-(lipoyl)lysine + NADH + H+ (R07618, EC 1.8.1.4). Catalysed by dihydrolipoyl dehydrogenase: lpdA.

## Other genes on the map
DI487_12540: acyltransferase [K12251; EC 3.5.1.53]

The pathway described above: Biosynthesis of secondary metabolites - Flavobacterium sediminis
KEGG pathway fse01110

## Modules complete in this genome
Tryptophan biosynthesis, chorismate => tryptophan (M00023)
C10-C20 isoprenoid biosynthesis, bacteria (M00364)
Glyoxylate cycle (M00012)
Threonine biosynthesis, aspartate => homoserine => threonine (M00018)
Lycopene biosynthesis, geranylgeranyl-PP => lycopene (M00097)
dTDP-L-Rha biosynthesis, Glc-1P => dTDP-L-Rha (M00793)
